One subsystem of Path2Models BMID000000140517, a genome-scale metabolic model of Polynucleobacter necessarius subsp. necessarius (strain STIR1): 25 reactions and 22 genes.
The model assigns no subsystems; reactions are grouped by the KEGG pathway of their KEGG reaction, so a group may be only a fragment of its pathway. Arrows are two-way because the pipeline did not curate directions.

1. oxalosuccinate carboxy-lyase (2-oxoglutarate-forming), EC 1.1.1.41, 1.1.1.42, 4.1.1.-
   H(+) + oxalatosuccinate(3-) <-> CO(2) + 2-oxoglutarate  (intracellular)
   Genes: Pnec_0369

2. R00621, EC 1.2.4.2
   2 H(+) + 2-oxoglutarate + Thiamine diphosphate <-> CO(2) + 3-Carboxy-1-hydroxypropyl-ThPP  (intracellular)
   Genes: Pnec_0998 or Pnec_0996 or Pnec_0997 or Pnec_1086

3. R03316, EC 1.2.4.2
   [Dihydrolipoyllysine-residue succinyltransferase] S-succinyldihydrolipoyllysine + Thiamine diphosphate <-> 3-Carboxy-1-hydroxypropyl-ThPP + Enzyme N6-(lipoyl)lysine  (intracellular)
   Genes: Pnec_0998 or Pnec_0996 or Pnec_0997 or Pnec_1086

4. R03270, EC 1.2.4.1
   H(+) + [Dihydrolipoyllysine-residue acetyltransferase] S-acetyldihydrolipoyllysine + Thiamine diphosphate <-> 2-Hydroxyethyl-ThPP + Enzyme N6-(lipoyl)lysine  (intracellular)
   Genes: Pnec_1088 or Pnec_0996 or Pnec_1086 or Pnec_1087

5. pyruvate:thiamin diphosphate acetaldehydetransferase (decarboxylating), EC 1.2.4.1, 2.2.1.6, 4.1.1.1
   H(+) + H(+) + pyruvate + Thiamine diphosphate <-> CO(2) + 2-Hydroxyethyl-ThPP  (intracellular)
   Genes: Pnec_1088 or Pnec_0337 or Pnec_0810 or Pnec_0811 or Pnec_0996 or Pnec_1086 or Pnec_1087

6. GTP:oxaloacetate carboxy-lyase (adding GTP;phosphoenolpyruvate-forming), EC 4.1.1.32
   H(+) + oxaloacetate + GTP <-> CO(2) + GDP(2-) + phosphoenolpyruvate  (intracellular)
   Genes: Pnec_1782

7. ITP:oxaloacetate carboxy-lyase (adding ITP; phosphoenolpyruvate-forming), EC 4.1.1.32, 4.1.1.49
   H(+) + CO(2) + phosphoenolpyruvate + IDP <-> ITP(3-) + oxaloacetate  (intracellular)
   Genes: Pnec_1782

8. Succinate:CoA ligase (IDP-forming), EC 6.2.1.4
   H(+) + phosphate + IDP + succinyl-CoA(5-) <-> CoA + succinate(2-) + ITP(3-)  (intracellular)
   Genes: Pnec_1546 or Pnec_1547

9. Succinate:CoA ligase (ADP-forming), EC 6.2.1.4, 6.2.1.5
   ADP + phosphate + succinyl-CoA(5-) <-> CoA + succinate(2-) + ATP  (intracellular)
   Genes: Pnec_1546 or Pnec_1547

10. Succinate:CoA ligase (GDP-forming), EC 6.2.1.4
   H(+) + CoA + succinate(2-) + GTP <-> GDP(2-) + phosphate + succinyl-CoA(5-)  (intracellular)
   Genes: Pnec_1546 or Pnec_1547

11. succinyl-CoA:enzyme N6-(dihydrolipoyl)lysine S-succinyltransferase, EC 2.3.1.61
   dihydrolipoylprotein + succinyl-CoA(5-) <-> CoA + [Dihydrolipoyllysine-residue succinyltransferase] S-succinyldihydrolipoyllysine  (intracellular)
   Genes: Pnec_0997 or Pnec_0996 or Pnec_0998 or Pnec_1086

12. 2-oxoglutarate:ferredoxin oxidoreductase (decarboxylating), EC 1.2.7.3
   2 H(+) + CO(2) + 2 reduced ferredoxin + succinyl-CoA(5-) <-> CoA + 2 oxidized ferredoxin + 2-oxoglutarate  (intracellular)
   Genes: Pnec_0996 or Pnec_0997 or Pnec_0998 or Pnec_1086

13. Isocitrate:NAD+ oxidoreductase (decarboxylating), EC 1.1.1.286, 1.1.1.41
   NAD(+) + isocitrate(3-) <-> NADH(2-) + CO(2) + 2-oxoglutarate  (intracellular)
   Genes: Pnec_0369

14. pyruvate:ferredoxin 2-oxidoreductase (CoA-acetylating), EC 1.2.7.-, 1.2.7.1
   H(+) + CO(2) + reduced ferredoxin + acetyl-CoA(4-) <-> CoA + oxidized ferredoxin + pyruvate  (intracellular)
   Genes: Pnec_0996 or Pnec_1086 or Pnec_1087 or Pnec_1088

15. ATP:oxaloacetate carboxy-lyase (transphosphorylating;phosphoenolpyruvate-forming), EC 4.1.1.49
   CO(2) + ADP + phosphoenolpyruvate <-> ATP + oxaloacetate  (intracellular)
   Genes: Pnec_1782

16. acetyl-CoA:oxaloacetate C-acetyltransferase (thioester-hydrolysing), EC 2.3.3.1, 2.3.3.3, 4.1.3.7
   H2O + acetyl-CoA(4-) + oxaloacetate <-> H(+) + CoA + citrate  (intracellular)
   Genes: Pnec_1058 or Pnec_1107

17. citrate hydro-lyase (cis-aconitate-forming), EC 4.2.1.3, 4.2.1.4
   H2O + cis-aconitate(3-) <-> citrate  (intracellular)
   Genes: Pnec_0900

18. acetyl-CoA:oxaloacetate C-acetyltransferase [(pro-S)-carboxymethyl-forming, ADP-phosphorylating], EC 2.3.3.8, 4.1.3.6
   CoA + citrate + ATP <-> acetyl-CoA(4-) + oxaloacetate + ADP + phosphate  (intracellular)
   Genes: Pnec_1058 or Pnec_1107

19. acetyl-CoA:enzyme N6-(dihydrolipoyl)lysine S-acetyltransferase, EC 2.3.1.12
   dihydrolipoylprotein + acetyl-CoA(4-) <-> CoA + [Dihydrolipoyllysine-residue acetyltransferase] S-acetyldihydrolipoyllysine  (intracellular)
   Genes: Pnec_1087 or Pnec_0996 or Pnec_1086 or Pnec_1088

20. (S)-malate:NAD+ oxidoreductase, EC 1.1.1.299, 1.1.1.37, 1.1.1.38
   H(+) + NADH(2-) + oxaloacetate <-> NAD(+) + (S)-malate  (intracellular)
   Genes: Pnec_1065

21. (S)-malate hydro-lyase (fumarate-forming), EC 4.2.1.2
   H2O + fumarate(2-) <-> (S)-malate  (intracellular)
   Genes: Pnec_0755

22. enzyme N6-(dihydrolipoyl)lysine:NAD+ oxidoreductase, EC 1.8.1.4
   H(+) + NADH(2-) + Enzyme N6-(lipoyl)lysine <-> dihydrolipoylprotein + NAD(+)  (intracellular)
   Genes: Pnec_0996 or Pnec_1086 or Pnec_0997 or Pnec_0998 or Pnec_1087 or Pnec_1088

23. Succinate:ubiquinone oxidoreductase, EC 1.3.5.1
   succinate(2-) + Ubiquinone <-> Ubiquinol + fumarate(2-)  (intracellular)
   Genes: Pnec_1060 or Pnec_1061 or Pnec_1062 or Pnec_1063

24. Isocitrate:NADP+ oxidoreductase, EC 1.1.1.42
   H(+) + oxalatosuccinate(3-) + NADPH <-> NADP(+) + isocitrate(3-)  (intracellular)
   Genes: Pnec_0369

25. isocitrate hydro-lyase (cis-aconitate-forming), EC 4.2.1.3
   H2O + cis-aconitate(3-) <-> isocitrate(3-)  (intracellular)
   Genes: Pnec_0900

Subsystem: Citrate cycle (TCA cycle)